Pathway: O-Antigen nucleotide sugar biosynthesis - Luteolibacter sp. Populi
KEGG pathway lup00541
Organism: Luteolibacter sp. Populi (Prokaryotes > Bacteria > Verrucomicrobiota > Luteolibacter)
Derived from the reference map by orthology, which does not show that the pathway is active here.
Only part of this genome's gene assignments is listed here.
Class: Metabolism > Glycan biosynthesis and metabolism

## CDP-Abe biosynthesis, Glc-1P => CDP-Abe (module M01030, partly present)
1) D-Glucose 1-phosphate <=> CDP-glucose. CTP + D-Glucose 1-phosphate <=> Diphosphate + CDP-glucose (R00956, EC 2.7.7.33). Catalysed by glucose-1-phosphate cytidylyltransferase: rfbF (ABWK72_13415).
2) CDP-glucose => CDP-4-dehydro-6-deoxy-D-glucose. CDP-glucose <=> CDP-4-dehydro-6-deoxy-D-glucose + H2O (R02426, EC 4.2.1.45). Catalysed by CDP-glucose 4,6-dehydratase: rfbG (ABWK72_13410).
3) CDP-4-dehydro-6-deoxy-D-glucose => CDP-4-dehydro-3,6-dideoxy-D-glucose. CDP-4-dehydro-3,6-dideoxy-D-glucose + NAD+ + H2O <=> CDP-4-dehydro-6-deoxy-D-glucose + NADH + H+ (R03391, EC 1.17.1.1). Catalysed by CDP-4-dehydro-6-deoxyglucose reductase, E1: rfbH (ABWK72_13405). Alternatively: CDP-4-dehydro-3,6-dideoxy-D-glucose + NADP+ + H2O <=> CDP-4-dehydro-6-deoxy-D-glucose + NADPH + H+ (R03392, EC 1.17.1.1). Catalysed by CDP-4-dehydro-6-deoxyglucose reductase, E1: rfbH.
4) CDP-4-dehydro-3,6-dideoxy-D-glucose => CDP-abequose. Reaction R08711.

## CMP-KDO biosynthesis, ribulose-5P => CMP-KDO (module M00063, partly present)
1) D-Ribulose 5-phosphate <=> D-Arabinose 5-phosphate. Reaction R01530.
2) D-Arabinose 5-phosphate => 3-Deoxy-D-manno-octulosonate 8-phosphate. 3-Deoxy-D-manno-octulosonate 8-phosphate + Orthophosphate <=> Phosphoenolpyruvate + D-Arabinose 5-phosphate + H2O (R03254, EC 2.5.1.55). Catalysed by 2-dehydro-3-deoxyphosphooctonate aldolase (KDO 8-P synthase): kdsA (ABWK72_20185).
3) 3-Deoxy-D-manno-octulosonate 8-phosphate => 3-Deoxy-D-manno-octulosonate. Reaction R03350.
4) 3-Deoxy-D-manno-octulosonate => CMP-3-deoxy-D-manno-octulosonate. CTP + 3-Deoxy-D-manno-octulosonate <=> Diphosphate + CMP-3-deoxy-D-manno-octulosonate (R03351, EC 2.7.7.38). Catalysed by 3-deoxy-manno-octulosonate cytidylyltransferase (CMP-KDO synthetase): kdsB (ABWK72_05670).

## Further reactions
* D-Glucose 1-phosphate => dTDP-glucose. dTTP + D-Glucose 1-phosphate <=> Diphosphate + dTDP-glucose (R02328, EC 2.7.7.24). Catalysed by glucose-1-phosphate thymidylyltransferase: rfbA (ABWK72_19345).
* GDP-mannose => GDP-4-dehydro-6-deoxy-D-mannose. GDP-mannose <=> GDP-4-dehydro-6-deoxy-D-mannose + H2O (R00888, EC 4.2.1.47). Catalysed by GDPmannose 4,6-dehydratase: gmd (ABWK72_13460).
* D-Mannose 1-phosphate <=> GDP-mannose. GTP + D-Mannose 1-phosphate <=> Diphosphate + GDP-mannose (R00885, EC 2.7.7.13). Catalysed by mannose-1-phosphate guanylyltransferase: ABWK72_14565.
* N-Acetylneuraminate => N-Acetyl-D-mannosamine. N-Acetylneuraminate <=> N-Acetyl-D-mannosamine + Pyruvate (R01811, EC 4.1.3.3). Catalysed by N-acetylneuraminate lyase: ABWK72_06840.
